AGORA2 Escherichia coli KTE10: Tetrahydrobiopterin metabolism
Organism: Escherichia coli KTE10
3 reactions and 2 genes.

- 6,7-dihydrobiopterin + H+ + NADH -> NAD+ + 5,6,7,8-tetrahydrobiopterin in the cytosol. 6, 7-Dihydropteridine Reductase (EC 1.5.1.34), encoded by WCM_RS11580. MetaNetX MNXR97436.
- GTP + H2O -> 7,8-dihydroneopterin 3-triphosphate(4-) + Formate + H+ in the cytosol. GTP Cyclohydrolase I (EC 3.5.4.16), encoded by 1169330.3.4349_1.peg. Rhea 17476; KEGG R00424; MetaNetX MNXR100453.
- 6,7-dihydrobiopterin + H+ + NADPH -> NADP+ + 5,6,7,8-tetrahydrobiopterin in the cytosol. NADPH:6, 7-Dihydropteridine Oxidoreductase Ec:1.5.1.34, encoded by WCM_RS11580. MetaNetX MNXR105334.

Genes: WCM_RS11580, 1169330.3.4349_1.peg